The Consensus Genome-Scale Metabolic Model of Yeast (hongzhonglu/digital_cell_course): Nicotinate and nicotinamide metabolism
Organism: Saccharomyces cerevisiae S288C
11 reactions and 10 genes.

reaction | equation | compartment | EC | gene rule | PMID
r_0076: 5'-nucleotidase (CMP) | CMP + H2O => cytidine + phosphate | cytoplasm | 3.1.3.- | PHM8 or SDT1 | 11934891, 23670538
r_0078: 5'-nucleotidase (UMP) | H2O + UMP => phosphate + uridine | cytoplasm | 3.1.3.- | PHM8 or SDT1 | 11934891, 23670538
r_0771: NADH kinase | ATP + NADH => ADP + H+ + NADPH | cytoplasm | 2.7.1.23, 2.7.1.86 | YEF1 or UTR1 | 15978040
r_0774: NAPRtase | ATP + H+ + nicotinate + PRPP => ADP + diphosphate + nicotinic acid D-ribonucleotide + phosphate | cytoplasm | 6.3.4.21 | NPT1 | -
r_0785: nicotinate-nucleotide adenylyltransferase | ATP + H+ + nicotinic acid D-ribonucleotide => deamido-NAD(+) + diphosphate | cytoplasm | 2.7.7.1, 2.7.7.18 | NMA2 or NMA1 | 15078171
r_0768: NAD synthase | ATP + deamido-NAD(+) + H2O + L-glutamine => AMP + diphosphate + H+ + L-glutamate + NAD | cytoplasm | 6.3.5.1 | QNS1 | 12771147
r_0775: NAPRtase | ATP + H+ + nicotinate + PRPP => ADP + diphosphate + nicotinic acid D-ribonucleotide + phosphate | mitochondrion | 6.3.4.21 | NPT1 | -
r_0783: nicotinamide-nucleotide adenylyltransferase | ATP + H+ + NMN => diphosphate + NAD | cytoplasm | 2.7.7.1, 2.7.7.18 | POF1 or NMA1 | 15078171
r_0784: nicotinamide-nucleotide adenylyltransferase | ATP + H+ + NMN => diphosphate + NAD | nucleus | 2.7.7.1, 2.7.7.18 | NMA2 or NMA1 | 15078171
r_0786: nicotinate-nucleotide diphosphorylase (carboxylating) | 2 H+ + PRPP + quinolinate => carbon dioxide + diphosphate + nicotinic acid D-ribonucleotide | cytoplasm | 2.4.2.19 | BNA6 | -
r_0787: nicotinate-nucleotide diphosphorylase (carboxylating) | 2 H+ + PRPP + quinolinate => carbon dioxide + diphosphate + nicotinic acid D-ribonucleotide | mitochondrion | 2.4.2.19 | BNA6 | -

Genes: PHM8, SDT1, QNS1, YEF1, UTR1, NPT1, POF1, NMA1, NMA2, BNA6